Limonene and pinene degradation in Bacteroides finegoldii (metagenomic species pangenome msp_0022)
Subsystem of Gut microbiome atlas model msp_0022, a genome-scale metabolic model of Bacteroides finegoldii (metagenomic species pangenome msp_0022). It holds 5 reactions.
The model file names no subsystems; reactions are grouped by the subsystem or pathway that their identifiers have in BiGG, VMH, KEGG or MetaCyc, so a group may be only a fragment of its pathway.

reaction | equation | compartment | EC | gene rule | PMID
Aldehyde:NAD+ oxidoreductase | H2O + NAD + Perillaldehyde → NADH + 2 H+ + Perillic acid | cytosol | 1.2.1.3 | - | -
(+)-limonene,NADH:oxygen oxidoreductase | NADH + O2 + H+ + (+)-Limonene → H2O + NAD + Limonene oxide | cytosol | 1.14.13.- | - | -
cis-2-Methyl-5-isopropylhexa-2,5-dienoyl-CoA hydro-lyase | H2O + cis-2-Methyl-5-isopropylhexa-2,5-dienoyl-CoA ⇌ 3-Hydroxy-2,6-dimethyl-5-methylene-heptanoyl-CoA | cytosol | 4.2.1.17 | - | -
trans-2-Methyl-5-isopropylhexa-2,5-dienoyl-CoA hydro-lyase | H2O + trans-2-Methyl-5-isopropylhexa-2,5-dienoyl-CoA ⇌ 3-Hydroxy-2,6-dimethyl-5-methylene-heptanoyl-CoA | cytosol | 4.2.1.17 | - | -
4-isopropenyl-7-methyloxepan-2-one lactonohydrolase | H2O + (4S,7R)-4-Isopropenyl-7-methyl-2-oxo-oxepanone → (3S)-6-Hydroxy-3-isopropenyl-heptanoate | cytosol | 3.1.1.83 | - | -